filtered-Reactions.tbl (DriesClose/Validation-PaRMMoSaHN): FUCDEGRA-NP
Organism: an organism or community that the file does not name
4 reactions and 4 genes.

1. 1,2-Ethanediol:NAD+ oxidoreductase, EC 1.1.1.77
   NAD + 1,2-Ethanediol ⇌ H+ + NADH + Glycolaldehyde  (cytosol)
   Genes: NOEMGP_07960 or NOEMGP_11310 or NOEMGP_12045 or NOEMGP_14250

2. Propane-1,2-diol:NAD+ oxidoreductase, EC 1.1.1.77
   NAD + 1,2-Propanediol ⇌ H+ + NADH + L-Lactaldehyde  (cytosol)
   Genes: NOEMGP_07960 or NOEMGP_11310 or NOEMGP_12045 or NOEMGP_14250

3. (S)-Propane-1,2-diol:NAD+ oxidoreductase, EC 1.1.1.77
   NAD + (2S)-propane-1,2-diol ⇌ H+ + NADH + L-Lactaldehyde  (cytosol)
   Genes: NOEMGP_07960 or NOEMGP_11310 or NOEMGP_12045 or NOEMGP_14250

4. (R)-Propane-1,2-diol:NAD+ oxidoreductase, EC 1.1.1.77
   NAD + (R)-1,2-Propanediol ⇌ H+ + NADH + D-Lactaldehyde  (cytosol)
   Genes: NOEMGP_07960 or NOEMGP_11310 or NOEMGP_12045 or NOEMGP_14250

Genes: NOEMGP_07960, NOEMGP_11310, NOEMGP_12045, NOEMGP_14250